# Nucleotide metabolism - Bacillus sp. 1NLA3E
KEGG pathway baci01232
Organism: Bacillus sp. 1NLA3E (Prokaryotes > Bacteria > Bacilli > Bacillus)
The steps and any description are KEGG's general ones. This genome's genes are matched to them by orthology.
Class: Pathway map

Guanine ribonucleotide biosynthesis, IMP => GDP,GTP (module M00050, complete in this genome)
1. IMP => Xanthosine 5'-phosphate. IMP + NAD+ + H2O <=> Xanthosine 5'-phosphate + NADH + H+ (R01130, EC 1.1.1.205). Catalysed by IMP dehydrogenase: B1NLA3E_00045.
2. Xanthosine 5'-phosphate => GMP. ATP + Xanthosine 5'-phosphate + Ammonia <=> AMP + Diphosphate + GMP (R01230, EC 6.3.5.2). Catalysed by GMP synthase (glutamine-hydrolysing): guaA (B1NLA3E_01515). Alternatively: ATP + Xanthosine 5'-phosphate + L-Glutamine + H2O <=> AMP + Diphosphate + GMP + L-Glutamate (R01231, EC 6.3.5.2). Catalysed by GMP synthase (glutamine-hydrolysing): guaA.
3. GMP <=> GDP. ATP + GMP <=> ADP + GDP (R00332, EC 2.7.4.8). Catalysed by guanylate kinase: gmk (B1NLA3E_06300).
4. GDP <=> GTP. ATP + GDP <=> ADP + GTP (R00330, EC 2.7.4.6). Catalysed by nucleoside-diphosphate kinase: B1NLA3E_14800.

Pyrimidine ribonucleotide biosynthesis, UMP => UDP/UTP,CDP/CTP (module M00052, complete in this genome)
1. UMP <=> UDP. ATP + UMP <=> ADP + UDP (R00158, EC 2.7.4.22). Catalysed by uridylate kinase: pyrH (B1NLA3E_06580).
2. UDP <=> UTP. ATP + UDP <=> ADP + UTP (R00156, EC 2.7.4.6). Catalysed by nucleoside-diphosphate kinase: B1NLA3E_14800.
3. UTP => CTP. ATP + UTP + Ammonia <=> ADP + Orthophosphate + CTP (R00571, EC 6.3.4.2). Catalysed by CTP synthase: pyrG (B1NLA3E_21625). Alternatively: ATP + UTP + L-Glutamine + H2O <=> ADP + Orthophosphate + CTP + L-Glutamate (R00573, EC 6.3.4.2). Catalysed by CTP synthase: pyrG.
4. CTP <=> CDP. ATP + CDP <=> ADP + CTP (R00570, EC 2.7.4.6). Catalysed by nucleoside-diphosphate kinase: B1NLA3E_14800.

Adenine ribonucleotide degradation, AMP => Urate (module M00958, complete in this genome)
1. AMP => IMP. Reaction R00181. No gene is listed for this step.
2. IMP => Inosine. IMP + H2O <=> Inosine + Orthophosphate (R01126, EC 3.1.3.5). Catalysed by 5'-nucleotidase: B1NLA3E_09110; 5'/3'-nucleotidase: B1NLA3E_01470.
3. From the substrate of step 1: AMP => Adenosine. AMP + H2O <=> Adenosine + Orthophosphate (R00183, EC 3.1.3.5). Catalysed by 5'-nucleotidase: B1NLA3E_09110; 5'/3'-nucleotidase: B1NLA3E_01470.
4. Adenosine => Inosine. Adenosine + H2O <=> Inosine + Ammonia (R01560, EC 3.5.4.4). Catalysed by purine-nucleoside/S-methyl-5'-thioadenosine phosphorylase / adenosine deaminase: B1NLA3E_06175.
5. Inosine <=> Hypoxanthine. Inosine + Orthophosphate <=> Hypoxanthine + alpha-D-Ribose 1-phosphate (R01863, EC 2.4.2.1). Catalysed by purine-nucleoside phosphorylase: B1NLA3E_15155; purine-nucleoside phosphorylase: deoD (B1NLA3E_13175); purine-nucleoside/S-methyl-5'-thioadenosine phosphorylase / adenosine deaminase: B1NLA3E_06175; purine/pyrimidine-nucleoside phosphorylase: B1NLA3E_10465.
6. Hypoxanthine => Xanthine. Hypoxanthine + NAD+ + H2O <=> Xanthine + NADH + H+ (R01768, EC 1.17.1.4). Catalysed by xanthine dehydrogenase molybdenum-binding subunit: B1NLA3E_12625; xanthine dehydrogenase FAD-binding subunit: B1NLA3E_12630; xanthine dehydrogenase iron-sulfur-binding subunit: B1NLA3E_12620.
7. Xanthine => Urate. Xanthine + NAD+ + H2O <=> Urate + NADH + H+ (R02103, EC 1.17.1.4). Catalysed by xanthine dehydrogenase molybdenum-binding subunit: B1NLA3E_12625; xanthine dehydrogenase FAD-binding subunit: B1NLA3E_12630; xanthine dehydrogenase iron-sulfur-binding subunit: B1NLA3E_12620.

Adenine ribonucleotide biosynthesis, IMP => ADP,ATP (module M00049, complete in this genome)
1. IMP => N6-(1,2-Dicarboxyethyl)-AMP. GTP + IMP + L-Aspartate <=> GDP + Orthophosphate + N6-(1,2-Dicarboxyethyl)-AMP (R01135, EC 6.3.4.4). Catalysed by adenylosuccinate synthase: B1NLA3E_22165.
2. N6-(1,2-Dicarboxyethyl)-AMP => AMP. N6-(1,2-Dicarboxyethyl)-AMP <=> Fumarate + AMP (R01083, EC 4.3.2.2). Catalysed by adenylosuccinate lyase: B1NLA3E_01550.
3. AMP <=> ADP. ATP + AMP <=> 2 ADP (R00127, EC 2.7.4.3). Catalysed by adenylate kinase: adk (B1NLA3E_00645).
4. ADP <=> ATP. ATP + NDP <=> ADP + Nucleoside triphosphate (R00331, EC 2.7.4.6). Catalysed by nucleoside-diphosphate kinase: B1NLA3E_14800.

Deoxyribonucleotide biosynthesis, ADP/GDP/CDP/UDP => dATP/dGTP/dCTP/dUTP (module M00053, partly present)
1. ADP => dADP. dADP + Thioredoxin disulfide + H2O <=> Thioredoxin + ADP (R02017, EC 1.17.4.1). Catalysed by ribonucleoside-diphosphate reductase alpha chain: B1NLA3E_15615.
2. dADP <=> dATP. ATP + dADP <=> ADP + dATP (R01137, EC 2.7.4.6). Catalysed by nucleoside-diphosphate kinase: B1NLA3E_14800.
3. New starting compound: GDP => dGDP. dGDP + Thioredoxin disulfide + H2O <=> GDP + Thioredoxin (R02019, EC 1.17.4.1). Catalysed by ribonucleoside-diphosphate reductase alpha chain: B1NLA3E_15615.
4. dGDP <=> dGTP. ATP + dGDP <=> ADP + dGTP (R01857, EC 2.7.4.6). Catalysed by nucleoside-diphosphate kinase: B1NLA3E_14800.
5. New starting compound: CDP => dCDP. dCDP + Thioredoxin disulfide + H2O <=> Thioredoxin + CDP (R02024, EC 1.17.4.1). Catalysed by ribonucleoside-diphosphate reductase alpha chain: B1NLA3E_15615.
6. dCDP <=> dCTP. ATP + dCDP <=> ADP + dCTP (R02326, EC 2.7.4.6). Catalysed by nucleoside-diphosphate kinase: B1NLA3E_14800.
7. New starting compound: UDP <=> dUDP. dUDP + Thioredoxin disulfide + H2O <=> Thioredoxin + UDP (R02018, EC 1.17.4.1). Catalysed by ribonucleoside-diphosphate reductase alpha chain: B1NLA3E_15615.
8. dUDP <=> dUTP. ATP + dUDP <=> ADP + dUTP (R02331, EC 2.7.4.6). Catalysed by nucleoside-diphosphate kinase: B1NLA3E_14800.

Pyrimidine deoxyribonucleotide biosynthesis, UDP => dTTP (module M00938, partly present)
1. UDP <=> dUDP. Reaction R02018 (B1NLA3E_15615), as in step 7 of module M00053.
2. dUDP <=> dUTP. Reaction R02331 (B1NLA3E_14800), as in step 8 of module M00053.
3. dUTP => dUMP. dUTP + H2O <=> dUMP + Diphosphate (R02100, EC 3.6.1.23). Catalysed by dUTP diphosphatase: dut (B1NLA3E_17060).
4. dUMP => dTMP. dUMP + 5,10-Methylenetetrahydrofolate <=> Dihydrofolate + dTMP (R02101, EC 2.1.1.45). Catalysed by thymidylate synthase: B1NLA3E_14235.
5. dTMP => dTDP. ATP + dTMP <=> ADP + dTDP (R02094, EC 2.7.4.9). Catalysed by dTMP kinase: tmk (B1NLA3E_00130).
6. dTDP <=> dTTP. ATP + dTDP <=> ADP + dTTP (R02093, EC 2.7.4.6). Catalysed by nucleoside-diphosphate kinase: B1NLA3E_14800.

Guanine ribonucleotide degradation, GMP => Urate (module M00959, partly present)
1. GMP => Guanosine. GMP + H2O <=> Guanosine + Orthophosphate (R01227, EC 3.1.3.5). Catalysed by 5'-nucleotidase: B1NLA3E_09110; 5'/3'-nucleotidase: B1NLA3E_01470.
2. Guanosine <=> Guanine. Guanosine + Orthophosphate <=> Guanine + alpha-D-Ribose 1-phosphate (R02147, EC 2.4.2.1). Catalysed by purine-nucleoside phosphorylase: B1NLA3E_15155; purine-nucleoside phosphorylase: deoD; purine-nucleoside/S-methyl-5'-thioadenosine phosphorylase / adenosine deaminase: B1NLA3E_06175; purine/pyrimidine-nucleoside phosphorylase: B1NLA3E_10465.
3. Guanine => Xanthine. Reaction R01676. No gene is listed for this step.
4. Xanthine => Urate. Reaction R02103 (B1NLA3E_12625, B1NLA3E_12630, B1NLA3E_12620), as in step 7 of module M00958.

Further reactions
- Adenine <=> AMP. AMP + Diphosphate <=> Adenine + 5-Phospho-alpha-D-ribose 1-diphosphate (R00190, EC 2.4.2.7). Catalysed by adenine phosphoribosyltransferase: B1NLA3E_16515.
- Adenine => Hypoxanthine. Adenine + H2O <=> Hypoxanthine + Ammonia (R01244, EC 3.5.4.2). Catalysed by adenine deaminase: B1NLA3E_01605, B1NLA3E_12645.
- Hypoxanthine => IMP. IMP + Diphosphate <=> Hypoxanthine + 5-Phospho-alpha-D-ribose 1-diphosphate (R01132, EC 2.4.2.8). Catalysed by hypoxanthine phosphoribosyltransferase: B1NLA3E_00320.
- GMP => IMP. IMP + Ammonia + NADP+ <=> GMP + NADPH + H+ (R01134, EC 1.7.1.7). Catalysed by GMP reductase: B1NLA3E_09850.
- Deoxyguanosine => dGMP. ATP + Deoxyguanosine <=> ADP + dGMP (R01967, EC 2.7.1.113). Catalysed by deoxyguanosine kinase: B1NLA3E_00075.
- dGMP => Deoxyguanosine. dGMP + H2O <=> Deoxyguanosine + Orthophosphate (R01968, EC 3.1.3.5). Catalysed by 5'-nucleotidase: B1NLA3E_09110; 5'/3'-nucleotidase: B1NLA3E_01470.
- Deoxyguanosine <=> Guanine. Deoxyguanosine + Orthophosphate <=> Guanine + 2-Deoxy-D-ribose 1-phosphate (R01969, EC 2.4.2.1). Catalysed by purine-nucleoside phosphorylase: B1NLA3E_15155; purine-nucleoside phosphorylase: deoD.
- Guanine => GMP. GMP + Diphosphate <=> Guanine + 5-Phospho-alpha-D-ribose 1-diphosphate (R01229, EC 2.4.2.22, 2.4.2.8). Catalysed by hypoxanthine phosphoribosyltransferase: B1NLA3E_00320; xanthine phosphoribosyltransferase: B1NLA3E_14505.
- dGMP <=> dGDP. ATP + dGMP <=> ADP + dGDP (R02090, EC 2.7.4.8). Catalysed by guanylate kinase: gmk.
- Uracil => UMP. UMP + Diphosphate <=> Uracil + 5-Phospho-alpha-D-ribose 1-diphosphate (R00966, EC 2.4.2.9). Catalysed by uracil phosphoribosyltransferase: B1NLA3E_21495; pyrimidine operon attenuation protein / uracil phosphoribosyltransferase: B1NLA3E_06225.
- UMP => Uridine. UMP + H2O <=> Uridine + Orthophosphate (R00963, EC 3.1.3.5). Catalysed by 5'-nucleotidase: B1NLA3E_09110; 5'/3'-nucleotidase: B1NLA3E_01470.
- Uridine => UMP. ATP + Uridine <=> ADP + UMP (R00964, EC 2.7.1.48). Catalysed by uridine kinase: B1NLA3E_16355.
- Uridine => UMP. GTP + Uridine <=> GDP + UMP (R00968, EC 2.7.1.48). Catalysed by uridine kinase: B1NLA3E_16355.
- Uridine <=> Uracil. Uridine + Orthophosphate <=> Uracil + alpha-D-Ribose 1-phosphate (R01876, EC 2.4.2.2). Catalysed by pyrimidine-nucleoside phosphorylase: B1NLA3E_15150; purine/pyrimidine-nucleoside phosphorylase: B1NLA3E_10465.
- CMP => Cytidine. CMP + H2O <=> Cytidine + Orthophosphate (R00511, EC 3.1.3.5). Catalysed by 5'-nucleotidase: B1NLA3E_09110; 5'/3'-nucleotidase: B1NLA3E_01470.
- Cytidine => CMP. ATP + Cytidine <=> ADP + CMP (R00513, EC 2.7.1.48). Catalysed by uridine kinase: B1NLA3E_16355.
- CMP <=> CDP. ATP + CMP <=> ADP + CDP (R00512, EC 2.7.4.25). Catalysed by CMP/dCMP kinase: cmk (B1NLA3E_14890).
- Cytidine => CMP. GTP + Cytidine <=> GDP + CMP (R00517, EC 2.7.1.48). Catalysed by uridine kinase: B1NLA3E_16355.
- Cytidine => Uridine. Cytidine + H2O <=> Uridine + Ammonia (R01878, EC 3.5.4.5). Catalysed by cytidine deaminase: B1NLA3E_16080.
- Cytidine <=> Cytosine. Cytidine + Orthophosphate <=> Cytosine + alpha-D-Ribose 1-phosphate (R02296, EC 2.4.2.2). Catalysed by pyrimidine-nucleoside phosphorylase: B1NLA3E_15150; purine/pyrimidine-nucleoside phosphorylase: B1NLA3E_10465.
- dCMP => dUMP. dCMP + H2O <=> dUMP + Ammonia (R01663, EC 3.5.4.12). Catalysed by dCMP deaminase: B1NLA3E_16240.
- dUMP => dUDP. ATP + dUMP <=> ADP + dUDP (R02098, EC 2.7.4.9). Catalysed by dTMP kinase: tmk.
- dUMP => Deoxyuridine. dUMP + H2O <=> Deoxyuridine + Orthophosphate (R02102, EC 3.1.3.5). Catalysed by 5'-nucleotidase: B1NLA3E_09110; 5'/3'-nucleotidase: B1NLA3E_01470.
- Deoxyuridine => dUMP. ATP + Deoxyuridine <=> ADP + dUMP (R02099, EC 2.7.1.21). Catalysed by thymidine kinase: B1NLA3E_21580.
- dCMP => Deoxycytidine. dCMP + H2O <=> Deoxycytidine + Orthophosphate (R01664, EC 3.1.3.5). Catalysed by 5'-nucleotidase: B1NLA3E_09110; 5'/3'-nucleotidase: B1NLA3E_01470.
- Deoxycytidine => dCMP. ATP + Deoxycytidine <=> ADP + dCMP (R01666, EC 2.7.1.74). Catalysed by deoxyadenosine/deoxycytidine kinase: B1NLA3E_00070.
- dCMP <=> dCDP. ATP + dCMP <=> ADP + dCDP (R01665, EC 2.7.4.25). Catalysed by CMP/dCMP kinase: cmk.
- Deoxycytidine => Deoxyuridine. Deoxycytidine + H2O <=> Deoxyuridine + Ammonia (R02485, EC 3.5.4.5). Catalysed by cytidine deaminase: B1NLA3E_16080.
- dTMP => Thymidine. dTMP + H2O <=> Thymidine + Orthophosphate (R01569, EC 3.1.3.5). Catalysed by 5'-nucleotidase: B1NLA3E_09110; 5'/3'-nucleotidase: B1NLA3E_01470.
- Thymidine => dTMP. ATP + Thymidine <=> ADP + dTMP (R01567, EC 2.7.1.21). Catalysed by thymidine kinase: B1NLA3E_21580.
- Thymidine <=> Thymine. Thymidine + Orthophosphate <=> Thymine + 2-Deoxy-D-ribose 1-phosphate (R01570, EC 2.4.2.2). Catalysed by pyrimidine-nucleoside phosphorylase: B1NLA3E_15150; purine/pyrimidine-nucleoside phosphorylase: B1NLA3E_10465.
- dTTP => dTMP. dTTP + H2O <=> dTMP + Diphosphate (R11323, EC 3.6.1.-). Catalysed by nucleoside triphosphate pyrophosphatase: B1NLA3E_16690.
- Adenosine <=> Adenine. Adenosine + Orthophosphate <=> Adenine + alpha-D-Ribose 1-phosphate (R01561, EC 2.4.2.1). Catalysed by purine-nucleoside phosphorylase: B1NLA3E_15155; purine-nucleoside phosphorylase: deoD; purine-nucleoside/S-methyl-5'-thioadenosine phosphorylase / adenosine deaminase: B1NLA3E_06175; purine/pyrimidine-nucleoside phosphorylase: B1NLA3E_10465.
- Xanthine => Xanthosine 5'-phosphate. Xanthosine 5'-phosphate + Diphosphate <=> Xanthine + 5-Phospho-alpha-D-ribose 1-diphosphate (R02142, EC 2.4.2.22, 2.4.2.8). Catalysed by hypoxanthine phosphoribosyltransferase: B1NLA3E_00320; xanthine phosphoribosyltransferase: B1NLA3E_14505.
- Xanthosine 5'-phosphate => Xanthosine. Xanthosine 5'-phosphate + H2O <=> Xanthosine + Orthophosphate (R02719, EC 3.1.3.5). Catalysed by 5'-nucleotidase: B1NLA3E_09110; 5'/3'-nucleotidase: B1NLA3E_01470.
- Xanthosine <=> Xanthine. Xanthosine + Orthophosphate <=> Xanthine + alpha-D-Ribose 1-phosphate (R02297, EC 2.4.2.1). Catalysed by purine-nucleoside phosphorylase: B1NLA3E_15155; purine-nucleoside phosphorylase: deoD; purine/pyrimidine-nucleoside phosphorylase: B1NLA3E_10465.
- ATP => dATP. ATP + Formate <=> dATP + CO2 + H2O (R11634, EC 1.1.98.6). Catalysed by ribonucleoside-triphosphate reductase (formate): B1NLA3E_02815.
- GTP => dGTP. GTP + Formate <=> dGTP + CO2 + H2O (R11633, EC 1.1.98.6). Catalysed by ribonucleoside-triphosphate reductase (formate): B1NLA3E_02815.
- UTP => UMP. UTP + H2O <=> UMP + Diphosphate (R00662, EC 3.6.1.-). Catalysed by nucleoside triphosphate pyrophosphatase: B1NLA3E_16690.
- UTP => dUTP. UTP + Formate <=> dUTP + CO2 + H2O (R11635, EC 1.1.98.6). Catalysed by ribonucleoside-triphosphate reductase (formate): B1NLA3E_02815.
- CTP => CMP. CTP + H2O <=> CMP + Diphosphate (R00515, EC 3.6.1.-). Catalysed by nucleoside triphosphate pyrophosphatase: B1NLA3E_16690.
- CTP => dCTP. CTP + Formate <=> dCTP + CO2 + H2O (R11636, EC 1.1.98.6). Catalysed by ribonucleoside-triphosphate reductase (formate): B1NLA3E_02815.
- XTP => Xanthosine 5'-phosphate. XTP + H2O <=> Xanthosine 5'-phosphate + Diphosphate (R02720, EC 3.6.1.66). Catalysed by XTP/dITP diphosphohydrolase: B1NLA3E_16905.
- dIDP <=> dITP. ATP + dIDP <=> ADP + dITP (R03530, EC 2.7.4.6). Catalysed by nucleoside-diphosphate kinase: B1NLA3E_14800.
- dITP => 2'-Deoxyinosine 5'-phosphate. dITP + H2O <=> 2'-Deoxyinosine 5'-phosphate + Diphosphate (R03531, EC 3.6.1.66). Catalysed by XTP/dITP diphosphohydrolase: B1NLA3E_16905.
- 2'-Deoxyinosine 5'-phosphate => Deoxyinosine. 2'-Deoxyinosine 5'-phosphate + H2O <=> Deoxyinosine + Orthophosphate (R12958, EC 3.1.3.5). Catalysed by 5'-nucleotidase: B1NLA3E_09110; 5'/3'-nucleotidase: B1NLA3E_01470.
- Deoxyinosine <=> Hypoxanthine. Deoxyinosine + Orthophosphate <=> Hypoxanthine + 2-Deoxy-D-ribose 1-phosphate (R02748, EC 2.4.2.1). Catalysed by purine-nucleoside phosphorylase: B1NLA3E_15155; purine-nucleoside phosphorylase: deoD.
- XTP => XDP. XTP + H2O <=> XDP + Orthophosphate (R12589, EC 3.6.1.73). Catalysed by inosine/xanthosine triphosphatase: B1NLA3E_17485.
- ITP => IDP. ITP + H2O <=> IDP + Orthophosphate (R00719, EC 3.6.1.73). Catalysed by inosine/xanthosine triphosphatase: B1NLA3E_17485.
- IDP <=> ITP. ATP + IDP <=> ADP + ITP (R00722, EC 2.7.4.6). Catalysed by nucleoside-diphosphate kinase: B1NLA3E_14800.
- dAMP <=> dADP. ATP + dAMP <=> ADP + dADP (R01547, EC 2.7.4.3). Catalysed by adenylate kinase: adk.
- dAMP => Deoxyadenosine. dAMP + H2O <=> Deoxyadenosine + Orthophosphate (R02088, EC 3.1.3.5). Catalysed by 5'-nucleotidase: B1NLA3E_09110; 5'/3'-nucleotidase: B1NLA3E_01470.
- Deoxyadenosine => dAMP. ATP + Deoxyadenosine <=> ADP + dAMP (R02089, EC 2.7.1.76). Catalysed by deoxyadenosine/deoxycytidine kinase: B1NLA3E_00070.
- Deoxyadenosine <=> Adenine. Deoxyadenosine + Orthophosphate <=> Adenine + 2-Deoxy-D-ribose 1-phosphate (R02557, EC 2.4.2.1). Catalysed by purine-nucleoside phosphorylase: B1NLA3E_15155; purine-nucleoside phosphorylase: deoD.

Modules complete in this genome
- Adenine ribonucleotide biosynthesis, IMP => ADP,ATP (M00049)
- Guanine ribonucleotide biosynthesis, IMP => GDP,GTP (M00050)
- Pyrimidine ribonucleotide biosynthesis, UMP => UDP/UTP,CDP/CTP (M00052)
- Adenine ribonucleotide degradation, AMP => Urate (M00958)
